Alternate Carbon Metabolism in an organism or community that the file does not name
Subsystem of SRR9222422.asm1 (Gibbons-Lab/2021_microbiome_course_data), a genome-scale metabolic model of an organism or community that the file does not name. It holds 112 reactions and 96 genes.
The model file names no subsystems; reactions are grouped by the subsystem or pathway that their identifiers have in BiGG, VMH, KEGG or MetaCyc, so a group may be only a fragment of its pathway.

1. 1,3-propanediol dehydrogenase
   3-Hydroxypropanal + H+ + Nicotinamide adenine dinucleotide phosphate - reduced <=> 1,3-Propanediol + Nicotinamide adenine dinucleotide phosphate  (cytosol)
   Genes: k79_46_80

2. 2-dehydro-3-deoxy-D-arabinonate Aldolase
   2-dehydro-3-deoxy-D-arabinonate <=> Glycolaldehyde + Pyruvate  (cytosol)
   Genes: k79_107_27

3. 2-dehydro-D-gluconate reductase (NADH)
   2-Dehydro-D-gluconate + H+ + Nicotinamide adenine dinucleotide - reduced => D-Gluconate + Nicotinamide adenine dinucleotide  (cytosol)
   Rhea 27910, 27911; MetaNetX MNXR94783

4. 5-keto-D-gluconate 5-reductase
   D-Gluconate + Nicotinamide adenine dinucleotide <=> 5-Dehydro-D-gluconate + H+ + Nicotinamide adenine dinucleotide - reduced  (cytosol)
   Genes: k79_56_16

5. Gluconokinase, EC 2.7.1.12
   ATP + D-Gluconate => 6-Phospho-D-gluconate + ADP + H+  (cytosol)
   Genes: k79_72_98
   Rhea 19433, 19434; KEGG R01737; MetaNetX MNXR100390

6. Alpha-amylase (periplasm)
   1,4-alpha-D-glucan => Maltohexaose  (periplasm)
   Genes: k79_63_10 or k79_87_102
   MetaNetX MNXR95153

7. Arbutin 6-phosphate glucohydrolase, EC 3.2.1.86
   Arbutin 6-phosphate + H2O => D-Glucose 6-phosphate + Hydroquinone  (cytosol)
   Genes: k79_100_28 or k79_45_105 or k79_5_72 or (k79_100_28 and k79_45_105)
   MetaNetX MNXR95165

8. Phosphoglucomutase, EC 5.4.2.2, 5.4.2.5, 5.4.2.8
   D-Glucose 1-phosphate <=> D-Glucose 6-phosphate  (cytosol)
   Genes: k79_75_9 or k79_87_111 or k79_87_66 or k79_95_19 or k79_95_26
   KEGG R08639; MetaNetX MNXR102548

9. N-acetylmuramate 6-phosphate hydrolase, EC 4.2.1.126
   N-acetylmuramate 6-phosphate + H2O => N-Acetyl-D-glucosamine 6-phosphate + D-Lactate  (cytosol)
   Rhea 26410, 26411; KEGG R08555; MetaNetX MNXR95273

10. N-acetylglucosamine-6-phosphate deacetylase, EC 3.5.1.25
   N-Acetyl-D-glucosamine 6-phosphate + H2O => Acetate + D-Glucosamine 6-phosphate  (cytosol)
   Genes: k79_87_197 or k79_98_22
   Rhea 22936, 22937; KEGG R02059; MetaNetX MNXR95528

11. Glucosamine-6-phosphate deaminase, EC 3.5.99.6
   D-Glucosamine 6-phosphate + H2O => D-Fructose 6-phosphate + Ammonium  (cytosol)
   Genes: k79_107_23 or k79_87_198
   KEGG R00765; MetaNetX MNXR99905

12. Allulose 6-phosphate epimerase, EC 5.1.3.-
   Allulose 6-phosphate <=> D-Fructose 6-phosphate  (cytosol)
   Genes: k79_36_6
   KEGG R09031; MetaNetX MNXR95774

13. D-fructose 6-phosphate phosphatase
   D-Fructose 6-phosphate + H2O => D-Fructose + Phosphate  (cytosol)
   Genes: k79_20_21 or k79_5_44 or k79_84_37
   MetaNetX MNXR99077

14. Hexokinase (D-fructose:ATP), EC 2.7.1.1, 2.7.1.4
   ATP + D-Fructose => ADP + D-Fructose 6-phosphate + H+  (cytosol)
   Genes: k79_53_5 or k79_5_12 or k79_5_13 or k79_68_129
   KEGG R00867; MetaNetX MNXR100614

15. Mannose-6-phosphate isomerase, EC 5.3.1.8
   D-Mannose 6-phosphate <=> D-Fructose 6-phosphate  (cytosol)
   Genes: k79_122_2
   KEGG R01819; MetaNetX MNXR101382

16. Sorbitol-6-phosphate dehydrogenase, EC 1.1.1.140
   Nicotinamide adenine dinucleotide + D-Sorbitol 6-phosphate <=> D-Fructose 6-phosphate + H+ + Nicotinamide adenine dinucleotide - reduced  (cytosol)
   Rhea 19837, 19838; KEGG R05607; MetaNetX MNXR104285

17. N-acetylmannosamine 6-phosphate epimerase, EC 5.1.3.9
   N-Acetyl-D-mannosamine 6-phosphate <=> N-Acetyl-D-glucosamine 6-phosphate  (cytosol)
   Genes: k79_107_17
   Rhea 25257, 25258; KEGG R02087; MetaNetX MNXR95804

18. N-Acetylneuraminate lyase, EC 4.1.3.3
   N-Acetylneuraminate => N-Acetyl-D-mannosamine + Pyruvate  (cytosol)
   Genes: k79_107_27
   Rhea 23296, 23297; KEGG R01811; MetaNetX MNXR95296

19. N-acetyl-D-mannosamine kinase, EC 2.7.1.60
   N-Acetyl-D-mannosamine + ATP => N-Acetyl-D-mannosamine 6-phosphate + ADP + H+  (cytosol)
   Genes: k79_107_24 or k79_5_13
   Rhea 25253, 25254; KEGG R02705; MetaNetX MNXR95805

20. Alcohol dehydrogenase (methanol), EC 1.1.1.244
   Methanol + Nicotinamide adenine dinucleotide <=> Formaldehyde + H+ + Nicotinamide adenine dinucleotide - reduced  (cytosol)
   Genes: k79_5_67
   Rhea 19401, 19402; KEGG R00605; MetaNetX MNXR95708

21. Alcohol dehydrogenase (butanol), EC 1.1.1.-
   Butanol + Nicotinamide adenine dinucleotide <=> Butanal + H+ + Nicotinamide adenine dinucleotide - reduced  (cytosol)
   Genes: k79_5_67 or k79_68_34
   Rhea 33199, 33200; KEGG R03544; MetaNetX MNXR95728

22. Aldehyde dehydrogenase (butanal, NAD)
   Butanal + H2O + Nicotinamide adenine dinucleotide => Butyrate (n-C4:0) + 2 H+ + Nicotinamide adenine dinucleotide - reduced  (cytosol)
   Genes: k79_36_63
   MetaNetX MNXR95755

23. Acetyl-CoA:butyrate-CoA transferase, EC 2.8.3.8
   Acetyl-CoA + Butyrate (n-C4:0) => Acetate + Butanoyl-CoA  (cytosol)
   MetaNetX MNXR96217

24. Aldehyde dehydrogenase (phenylacetaldehyde, NAD), EC 1.2.1.39, 1.2.1.5
   H2O + Nicotinamide adenine dinucleotide + Phenylacetaldehyde <=> 2 H+ + Nicotinamide adenine dinucleotide - reduced + Phenylacetic acid  (cytosol)
   Genes: k79_36_63
   Rhea 21392, 21393; KEGG R02536; MetaNetX MNXR95743

25. Aldehyde dehydrogenase (propanal, NADP)
   H2O + Nicotinamide adenine dinucleotide phosphate + Propanal => 2 H+ + Nicotinamide adenine dinucleotide phosphate - reduced + Propionate (n-C3:0)  (cytosol)
   Genes: k79_46_80
   MetaNetX MNXR95754

26. Propionate kinase, EC 2.7.2.15
   ADP + Propanoyl phosphate <=> ATP + Propionate (n-C3:0)  (cytosol)
   Genes: k79_107_87
   MetaNetX MNXR95897

27. Allose kinase, EC 2.7.1.55
   D-Allose + ATP => ADP + D-Allose 6-phosphate + H+  (cytosol)
   Genes: k79_10_32
   KEGG R03576; MetaNetX MNXR95765

28. Allose 6-phosphate isomerase, EC 5.3.1.6
   D-Allose 6-phosphate <=> Allulose 6-phosphate  (cytosol)
   Genes: k79_123_5
   Rhea 28430, 28431; KEGG R09030; MetaNetX MNXR95766

29. Allantoate amidohydrolase, EC 3.5.3.9
   Allantoate + 2 H2O + 2 H+ => CO2 + 2 Ammonium + (-)-Ureidoglycolate  (cytosol)
   Rhea 32279, 32280; MetaNetX MNXR95768

30. Altronate hydrolase, EC 4.2.1.7
   D-Altronate => 2-Dehydro-3-deoxy-D-gluconate + H2O  (cytosol)
   Genes: k79_56_10
   Rhea 15957, 15958; KEGG R01540; MetaNetX MNXR138045

31. 2-dehydro-3-deoxygluconokinase, EC 2.7.1.178, 2.7.1.45
   2-Dehydro-3-deoxy-D-gluconate + ATP => 2-Dehydro-3-deoxy-D-gluconate 6-phosphate + ADP + H+  (cytosol)
   Genes: k79_56_15
   Rhea 14797, 14798; KEGG R01541; MetaNetX MNXR138209

32. L-ascorbate 6-phosphate lactonase, EC 3.1.1.-
   L-ascorbate-6-phosphate + H2O => 3-keto-L-gulonate-6-phosphate + H+  (cytosol)
   Rhea 28803, 28804; KEGG R07677; MetaNetX MNXR138067

33. 3-keto-L-gulonate 6-phosphate decarboxylase, EC 4.1.1.85
   3-keto-L-gulonate-6-phosphate + H+ => CO2 + L-Xylulose 5-phosphate  (cytosol)
   Rhea 14353, 14354; KEGG R07125; MetaNetX MNXR100935

34. L-xylulose 5-phosphate 3-epimerase, EC 5.-.-.-, 5.1.3.22
   L-Xylulose 5-phosphate => L-Ribulose 5-phosphate  (cytosol)
   Rhea 18497, 18498; KEGG R03244; MetaNetX MNXR105224

35. L-ribulose-phosphate 4-epimerase, EC 5.1.3.4
   L-Ribulose 5-phosphate <=> D-Xylulose 5-phosphate  (cytosol)
   Genes: k79_36_6
   Rhea 22368, 22369; KEGG R05850; MetaNetX MNXR103434

36. 6-phospho-beta-glucosidase
   6-Phospho-beta-D-glucosyl-(1,4)-D-glucose + H2O => D-Glucose 6-phosphate + D-Glucose  (cytosol)
   Genes: k79_100_28 or k79_45_105 or k79_5_72
   MetaNetX MNXR96242

37. 3,5-cyclic-nucleotide phosphodiesterase
   Cyclic diguanosine monophosphate + H2O => 5-Phosphoguanylyl(3->5)guanosine + H+  (cytosol)
   Genes: k79_118_38 or k79_120_67 or k79_31_61 or k79_71_7 or k79_85_6
   MetaNetX MNXR96524

38. Cytidine hydrolase, EC 3.2.2.3, 3.2.2.8
   Cytidine + H2O => Cytosine + D-Ribose  (cytosol)
   Genes: k79_87_128
   Rhea 27958, 27959; KEGG R02137; MetaNetX MNXR97040

39. Ribokinase, EC 2.7.1.15
   ATP + D-Ribose => ADP + H+ + Alpha-D-Ribose 5-phosphate  (cytosol)
   Genes: k79_53_5 or k79_68_129 or k79_71_15
   MetaNetX MNXR103431

40. Phosphopentomutase, EC 5.4.2.2, 5.4.2.7
   Alpha-D-Ribose 1-phosphate <=> Alpha-D-Ribose 5-phosphate  (cytosol)
   Genes: k79_20_59 or k79_75_9 or k79_87_66
   MetaNetX MNXR103115

41. Ribose 5-phosphate phosphatase
   H2O + Alpha-D-Ribose 5-phosphate => Phosphate + D-Ribose  (cytosol)
   Genes: k79_20_21 or k79_5_44 or k79_84_37
   MetaNetX MNXR103410

42. Diacetylchitobiose-6-phosphate hydrolase
   Diacetylchitobiose-6-phosphate + H2O => N-Acetyl-D-glucosamine 6-phosphate + N-Acetyl-D-glucosamine  (cytosol)
   Genes: k79_100_28
   MetaNetX MNXR96671

43. 2,5-diketo-D-gluconate reductase
   2,5-diketo-D-gluconate + H+ + Nicotinamide adenine dinucleotide phosphate - reduced => 2-Dehydro-L-gulonate + Nicotinamide adenine dinucleotide phosphate  (cytosol)
   Genes: k79_45_102 or k79_79_20
   MetaNetX MNXR97489

44. 2-Dehydro-L-gulonate reductase to gluconate (NADH)
   2-Dehydro-L-gulonate + H+ + Nicotinamide adenine dinucleotide - reduced => D-Gluconate + Nicotinamide adenine dinucleotide  (cytosol)
   MetaNetX MNXR94785

45. Deoxyribokinase, EC 2.7.1.15
   ATP + Deoxyribose => 2-Deoxy-D-ribose 5-phosphate + ADP + H+  (cytosol)
   Genes: k79_53_5 or k79_68_129 or k79_71_15
   KEGG R02750; MetaNetX MNXR97781

46. Deoxyribose-phosphate aldolase, EC 4.1.2.4
   2-Deoxy-D-ribose 5-phosphate => Acetaldehyde + Glyceraldehyde 3-phosphate  (cytosol)
   Genes: k79_101_62
   Rhea 12821, 12822; KEGG R01066; MetaNetX MNXR97787

47. Aldehyde dehydrogenase (acetaldehyde, NAD), EC 1.2.1.3, 1.2.1.5
   Acetaldehyde + H2O + Nicotinamide adenine dinucleotide => Acetate + 2 H+ + Nicotinamide adenine dinucleotide - reduced  (cytosol)
   Genes: k79_36_63
   Rhea 25294, 25295; KEGG R00710; MetaNetX MNXR95749

48. Aldehyde dehydrogenase (acetaldehyde, NADP), EC 1.2.1.-, 1.2.1.4, 1.2.1.5
   Acetaldehyde + H2O + Nicotinamide adenine dinucleotide phosphate => Acetate + 2 H+ + Nicotinamide adenine dinucleotide phosphate - reduced  (cytosol)
   Genes: k79_117_3 or k79_36_63 or k79_46_80
   Rhea 25298, 25299; KEGG R00711; MetaNetX MNXR95750

49. Glyceraldehyde-3-phosphate phosphatase
   Glyceraldehyde 3-phosphate + H2O => D-Glyceraldehyde + Phosphate  (cytosol)
   Genes: k79_87_111

50. Alcohol dehydrogenase (glycerol), EC 1.1.1.21, 1.1.1.72
   D-Glyceraldehyde + H+ + Nicotinamide adenine dinucleotide - reduced <=> Glycerol + Nicotinamide adenine dinucleotide  (cytosol)
   Genes: k79_31_14 or k79_46_80 or k79_5_67 or k79_68_34
   Rhea 30027, 30028; KEGG R01036; MetaNetX MNXR95709

51. Glycerol dehydrogenase, EC 1.1.1.6
   Glycerol + Nicotinamide adenine dinucleotide => Dihydroxyacetone + H+ + Nicotinamide adenine dinucleotide - reduced  (cytosol)
   Genes: k79_119_32
   Rhea 13769, 13770; KEGG R01034; MetaNetX MNXR100326

52. Dihydroxyacetone phosphotransferase, EC 2.7.1.121
   Dihydroxyacetone + Phosphoenolpyruvate => Dihydroxyacetone phosphate + Pyruvate  (cytosol)
   Genes: k79_107_73 or (k79_107_73 and k79_107_74)
   Rhea 18381, 18382; KEGG R01012; MetaNetX MNXR97364

53. Alkaline phosphatase, EC 3.1.3.1, 3.1.3.2
   Dihydroxyacetone phosphate + H2O => Dihydroxyacetone + Phosphate  (cytosol)
   Genes: k79_36_72
   Rhea 51728, 51729; KEGG R01010; MetaNetX MNXR95764

54. Glycerol-3-phosphate dehydrogenase (NADP), EC 1.1.1.94
   Glycerol 3-phosphate + Nicotinamide adenine dinucleotide phosphate <=> Dihydroxyacetone phosphate + H+ + Nicotinamide adenine dinucleotide phosphate - reduced  (cytosol)
   Genes: k79_101_27
   Rhea 11096, 11097; KEGG R00844; MetaNetX MNXR99877

55. Tagatose-bisphosphate aldolase, EC 4.1.2.40
   D-Tagatose 1,6-biphosphate <=> Dihydroxyacetone phosphate + Glyceraldehyde 3-phosphate  (cytosol)
   Genes: k79_72_13
   Rhea 22948, 22949; KEGG R01069; MetaNetX MNXR104798

56. Glycerol kinase, EC 2.7.1.30
   ATP + Glycerol => ADP + Glycerol 3-phosphate + H+  (cytosol)
   Genes: k79_81_45
   Rhea 21644, 21645; KEGG R00847; MetaNetX MNXR100348

57. Glycerol-3-phosphatase, EC 3.1.3.2, 3.1.3.21
   Glycerol 3-phosphate + H2O => Glycerol + Phosphate  (cytosol)
   Genes: k79_20_21 or k79_5_44 or k79_63_13
   KEGG R00841; MetaNetX MNXR99894

58. Phosphopentomutase 2 (deoxyribose), EC 5.4.2.7
   2-Deoxy-D-ribose 1-phosphate <=> 2-Deoxy-D-ribose 5-phosphate  (cytosol)
   Genes: k79_20_59
   Rhea 25205, 25206; KEGG R02749; MetaNetX MNXR103116

59. D-fructose 1-phosphate phosphatase
   D-Fructose 1-phosphate + H2O => D-Fructose + Phosphate  (cytosol)
   Genes: k79_20_21 or k79_84_37

60. Beta-fructofuranosidase, EC 3.2.1.26
   H2O + Sucrose 6-phosphate => D-Fructose + D-Glucose 6-phosphate  (cytosol)
   Genes: k79_100_17 or k79_53_4 or k79_68_128
   KEGG R03921; MetaNetX MNXR99590

61. Fructose-1-phosphate kinase, EC 2.7.1.56
   ATP + D-Fructose 1-phosphate => ADP + D-Fructose 1,6-bisphosphate + H+  (cytosol)
   Genes: k79_118_29 or k79_123_29 or k79_92_31
   Rhea 14213, 14214; MetaNetX MNXR99652

62. Glycerol 2-phosphate phosphatase (periplasmic), EC 3.1.3.19
   Glycerol 2-phosphate + H2O => Glycerol + Phosphate  (periplasm)
   Genes: k79_36_72
   Rhea 13105, 13106; KEGG R01043; MetaNetX MNXR99852

63. Galactarate dehydratase, EC 4.2.1.42
   D-Galactarate => 5-Dehydro-4-deoxy-D-glucarate + H2O  (cytosol)
   Genes: k79_56_10
   Rhea 16005, 16006; KEGG R05608; MetaNetX MNXR99955

64. 5-dehydro-4-deoxyglucarate aldolase, EC 4.1.2.20
   5-Dehydro-4-deoxy-D-glucarate => 2-Hydroxy-3-oxopropanoate + Pyruvate  (cytosol)
   Rhea 27726, 27727; KEGG R02754; MetaNetX MNXR100219

65. Tartronate semialdehyde reductase, EC 1.1.1.60
   2-Hydroxy-3-oxopropanoate + H+ + Nicotinamide adenine dinucleotide - reduced <=> (R)-Glycerate + Nicotinamide adenine dinucleotide  (cytosol)
   Genes: k79_107_69
   Rhea 18845, 18846; KEGG R01745; MetaNetX MNXR100682

66. A-galactosidase (melibiose), EC 3.2.1.22
   H2O + Melibiose => D-Galactose + D-Glucose  (cytosol)
   Genes: k79_100_28 or k79_45_15 or k79_63_10
   MetaNetX MNXR138470

67. Galactokinase, EC 2.7.1.6
   ATP + D-Galactose <=> ADP + Alpha-D-Galactose 1-phosphate + H+  (cytosol)
   Genes: k79_81_50
   Rhea 13553, 13554; KEGG R01092; MetaNetX MNXR99985

68. Galactitol-1-phosphate dehydrogenase, EC 1.1.1.251
   Galactitol 1-phosphate + Nicotinamide adenine dinucleotide <=> H+ + Nicotinamide adenine dinucleotide - reduced + D-Tagatose 6-phosphate  (cytosol)
   KEGG R05571; MetaNetX MNXR100275

69. Phosphofructokinase, EC 2.7.1.11, 2.7.1.144, 2.7.1.56
   ATP + D-Tagatose 6-phosphate => ADP + H+ + D-Tagatose 1,6-biphosphate  (cytosol)
   Genes: k79_107_84 or k79_118_29 or k79_123_29 or k79_68_129
   Rhea 12420, 12421; KEGG R03236; MetaNetX MNXR102509

70. Glucuronate isomerase (D-galacturonate), EC 5.3.1.12
   D-Galacturonate <=> D-Tagaturonate  (cytosol)
   Genes: k79_56_8
   KEGG R01983; MetaNetX MNXR100469

71. Tagaturonate reductase, EC 1.1.1.58
   D-Altronate + Nicotinamide adenine dinucleotide <=> H+ + Nicotinamide adenine dinucleotide - reduced + D-Tagaturonate  (cytosol)
   Genes: k79_56_9
   Rhea 17813, 17814; KEGG R02555; MetaNetX MNXR104710

72. Hydroxypyruvate reductase (NADH), EC 1.1.1.26, 1.1.1.29, 1.1.1.81
   H+ + Hydroxypyruvate + Nicotinamide adenine dinucleotide - reduced => (R)-Glycerate + Nicotinamide adenine dinucleotide  (cytosol)
   Genes: k79_45_33 or k79_79_10
   Rhea 17905, 17906; KEGG R01388; MetaNetX MNXR100325

73. Acetyl-CoA:hexanoate-CoA transferase, EC 2.8.3.8
   Acetyl-CoA + Hexanoate (n-C6:0) => Acetate + Hexanoyl-CoA (n-C6:0CoA)  (cytosol)
   MetaNetX MNXR100751

74. Myo-Inositol:oxygen oxidoreductase, EC 1.13.99.1
   Myo-Inositol + O2 <=> D-Glucuronate + H2O + H+  (cytosol)
   Rhea 23696, 23697; KEGG R01184; MetaNetX MNXR100839

75. Glucuronate isomerase (D-glucuronate), EC 5.3.1.12
   D-Glucuronate <=> D-Fructuronate  (cytosol)
   Genes: k79_56_8
   Rhea 13049, 13050; KEGG R01482; MetaNetX MNXR100468

76. B-galactosidase, EC 3.2.1.108, 3.2.1.23
   H2O + Lactose => D-Galactose + D-Glucose  (cytosol)
   Genes: k79_5_41 or k79_82_1
   Rhea 10076, 10077; KEGG R01100, R06114; MetaNetX MNXR101000

77. B-galactosidase, EC 3.2.1.108, 3.2.1.23
   H2O + Lactose => D-Galactose + D-Glucose  (periplasm)
   Genes: k79_87_146
   Rhea 10076, 10077; KEGG R01100, R06114; MetaNetX MNXR101000

78. Lactaldehyde dehydrogenase, EC 1.2.1.22
   H2O + L-Lactaldehyde + Nicotinamide adenine dinucleotide => 2 H+ + L-Lactate + Nicotinamide adenine dinucleotide - reduced  (cytosol)
   Genes: k79_36_63
   Rhea 14277, 14278; KEGG R01446; MetaNetX MNXR101018

79. Lacaldehyde reductase (S-propane-1,2-diol forming), EC 1.1.1.77
   H+ + L-Lactaldehyde + Nicotinamide adenine dinucleotide - reduced <=> (S)-Propane-1,2-diol + Nicotinamide adenine dinucleotide  (cytosol)
   Genes: k79_36_63 or k79_5_67
   Rhea 15933, 15934; KEGG R02258; MetaNetX MNXR95714

80. 2-O-alpha-mannosyl-6-phosphate-D-glycerate hydrolase, EC 3.2.1.170
   H2O + 2(alpha-D-Mannosyl-6-phosphate)-D-glycerate => (R)-Glycerate + D-Mannose 6-phosphate  (cytosol)
   Genes: k79_5_8
   KEGG R09645; MetaNetX MNXR101397

81. Mannose 6-phosphate phosphatase
   H2O + D-Mannose 6-phosphate => D-Mannose + Phosphate  (cytosol)
   Genes: k79_20_21 or k79_5_44 or k79_84_37 or k79_87_111
   Rhea 28554, 28555; MetaNetX MNXR101671

82. Hexokinase (D-mannose:ATP), EC 2.7.1.1, 2.7.1.7
   ATP + D-Mannose => ADP + H+ + D-Mannose 6-phosphate  (cytosol)
   Genes: k79_107_24
   Rhea 11028, 11029; KEGG R01326; MetaNetX MNXR95795

83. Phosphomannomutase, EC 5.4.2.8
   D-Mannose 1-phosphate <=> D-Mannose 6-phosphate  (cytosol)
   Genes: k79_75_9 or k79_87_66
   Rhea 11140, 11141; KEGG R01818; MetaNetX MNXR101729

84. 3-Methylbutanoyl-CoA:(acceptor) 2,3-oxidoreductase, EC 1.3.8.4, 1.3.8.7, 1.3.99.10
   Flavin adenine dinucleotide oxidized + Isovaleryl-CoA <=> 3-Methylbut-2-enoyl-CoA + Flavin adenine dinucleotide reduced  (cytosol)
   Rhea 12276, 12277; KEGG R04095; MetaNetX MNXR95318

85. 2-methylcitrate dehydratase, EC 4.2.1.79
   2-Methylcitrate => Cis-2-Methylaconitate + H2O  (cytosol)
   Rhea 17725, 17726; KEGG R04424; MetaNetX MNXR101413

86. 2-methylisocitrate dehydratase, EC 4.2.1.99
   Cis-2-Methylaconitate + H2O <=> Methylisocitrate  (cytosol)
   Genes: k79_58_38
   Rhea 17941, 17942; KEGG R04425; MetaNetX MNXR101580

87. Maltodextrin glucosidase (maltoheptaose), EC 3.2.1.20
   H2O + Maltoheptaose => D-Glucose + Maltohexaose  (cytosol)
   Genes: k79_48_27 or k79_63_10
   MetaNetX MNXR101623

88. Maltodextrin glucosidase (maltohexaose), EC 3.2.1.20
   H2O + Maltohexaose => D-Glucose + Maltopentaose  (cytosol)
   Genes: k79_48_27 or k79_63_10
   MetaNetX MNXR101622

89. Maltodextrin glucosidase (maltopentaose), EC 3.2.1.20, 3.2.1.74
   H2O + Maltopentaose => D-Glucose + Maltotetraose  (cytosol)
   Genes: k79_48_27 or k79_63_10
   MetaNetX MNXR101621

90. Maltodextrin glucosidase (maltotetraose)
   H2O + Maltotetraose => D-Glucose + Maltotriose  (cytosol)
   Genes: k79_48_27 or k79_63_10 or k79_87_102
   MetaNetX MNXR101620

91. Maltodextrin glucosidase (maltotriose), EC 3.2.1.20
   H2O + Maltotriose => D-Glucose + Maltose  (cytosol)
   Genes: k79_48_27 or k79_63_10 or k79_87_102
   MetaNetX MNXR101619

92. Maltose trehalose isomerase, EC 5.4.99.16
   Trehalose <=> Maltose  (cytosol)
   Genes: k79_20_63 or k79_55_1 or k79_5_64
   Rhea 15145, 15146; KEGG R01557, R06218; MetaNetX MNXR101757

93. Maltodextrin phosphorylase (maltopentaose), EC 2.4.1.1
   Maltopentaose + Phosphate <=> D-Glucose 1-phosphate + Maltotetraose  (cytosol)
   Genes: k79_81_17
   Rhea 29647, 29648; MetaNetX MNXR101632

94. Maltodextrin phosphorylase (maltohexaose), EC 2.4.1.1
   Maltohexaose + Phosphate <=> D-Glucose 1-phosphate + Maltopentaose  (cytosol)
   Genes: k79_81_17
   Rhea 29683, 29684; MetaNetX MNXR101633

95. Maltodextrin phosphorylase (maltoheptaose), EC 2.4.1.1
   Maltoheptaose + Phosphate <=> D-Glucose 1-phosphate + Maltohexaose  (cytosol)
   Genes: k79_81_17
   MetaNetX MNXR101634

96. 2-Oxobutanoate formate lyase, EC 2.3.1.54
   2-Oxobutanoate + Coenzyme A => Formate + Propanoyl-CoA  (cytosol)
   Genes: k79_84_40 or k79_84_41 or k79_87_187 or (k79_84_40 and k79_84_41)
   Rhea 28054, 28055; KEGG R06987; MetaNetX MNXR102135

97. Phosphate acetyltransferase, EC 2.3.1.222, 2.3.1.8
   Phosphate + Propanoyl-CoA => Coenzyme A + Propanoyl phosphate  (cytosol)
   Genes: k79_31_46 or k79_84_28
   Rhea 28046, 28047; KEGG R00921; MetaNetX MNXR102416

98. Phosphoglycolate phosphatase, EC 3.1.3.18
   2-Phosphoglycolate + H2O => Glycolate + Phosphate  (cytosol)
   Genes: k79_100_18 or k79_87_111 or k79_95_19
   Rhea 14369, 14370; KEGG R01334; MetaNetX MNXR102543

99. Propane-1,2-diol:NADP+ 1-oxidoreductase, EC 1.1.1
   H+ + D-Lactaldehyde + Nicotinamide adenine dinucleotide phosphate - reduced => (R)-Propane-1,2-diol + Nicotinamide adenine dinucleotide phosphate  (cytosol)
   Genes: k79_45_102 or k79_79_20
   MetaNetX MNXR103108

100. Ribose 5-phosphate phosphatase
   H2O + Alpha-D-Ribose 5-phosphate => Phosphate + D-Ribose  (periplasm)
   Genes: k79_36_72
   MetaNetX MNXR103410

101. Sucrose hydrolyzing enzyme, EC 2.4.1.10, 2.4.1.4, 2.4.1.9, 3.2.1.10, 3.2.1.20, 3.2.1.26, 3.2.1.48
   H2O + Sucrose => D-Fructose + D-Glucose  (cytosol)
   Genes: k79_100_17 or k79_20_63 or k79_48_27 or k79_53_4 or k79_87_110
   KEGG R00801, R06087; MetaNetX MNXR104638

102. D Tagatose 1 phosphate kinase
   ATP + D-Tagatose-1-phosphate => ADP + 3 H+ + D-Tagatose 1,6-biphosphate  (cytosol)
   Genes: k79_68_129 or k79_92_31
   MetaNetX MNXR104664

103. Trehalose-6-phosphate hydrolase, EC 3.2.1.122, 3.2.1.93
   H2O + Alpha,alpha'-Trehalose 6-phosphate => D-Glucose 6-phosphate + D-Glucose  (cytosol)
   Genes: k79_48_27 or k79_5_64
   Rhea 23008, 23009; KEGG R00837, R06113; MetaNetX MNXR104925

104. Trehalose-phosphatase, EC 3.1.3.12
   H2O + Alpha,alpha'-Trehalose 6-phosphate => Phosphate + Trehalose  (cytosol)
   Genes: k79_107_87
   Rhea 23420, 23421; KEGG R02778, R06228; MetaNetX MNXR104926

105. UDPglucose 4-epimerase, EC 5.1.3.2
   UDPglucose <=> UDPgalactose  (cytosol)
   Genes: k79_46_108 or k79_56_18 or k79_81_48
   Rhea 22168, 22169; KEGG R00291; MetaNetX MNXR143428

106. UDPglucose pyrophosphohydrolase, EC 3.6.1.45, 3.6.1.8, 3.6.1.9
   H2O + UDPglucose => D-Glucose 1-phosphate + 2 H+ + UMP  (periplasm)
   Genes: k79_20_92
   Rhea 29555, 29556; KEGG R00287; MetaNetX MNXR143430

107. Uridine hydrolase, EC 3.2.2.3
   H2O + Uridine => D-Ribose + Uracil  (cytosol)
   Genes: k79_87_128
   Rhea 15577, 15578; KEGG R01080; MetaNetX MNXR105161

108. Gamma-glutamyl-gamma aminobutyric acid dehydrogenase, EC 1.2.1.-
   Gamma-glutamyl-gamma-butyraldehyde + H2O + Nicotinamide adenine dinucleotide phosphate <=> Gamma-glutamyl-gamma aminobutyric acid + 2 H+ + Nicotinamide adenine dinucleotide phosphate - reduced  (cytosol)
   Rhea 28410, 28411; KEGG R07418; MetaNetX MNXR100113

109. Gamma-glutamyl-gamma-aminobutyric acid hydrolase, EC 3.5.1.94
   Gamma-glutamyl-gamma aminobutyric acid + H2O => 4-Aminobutanoate + L-Glutamate  (cytosol)
   Rhea 19737, 19738; KEGG R07419; MetaNetX MNXR100114

110. Gamma glutamyl putrescine synthase, EC 6.3.1.11
   ATP + L-Glutamate + Putrescine => ADP + Gamma-glutamyl-putrescine + H+ + Phosphate  (cytosol)
   Genes: k79_31_40
   MetaNetX MNXR100132

111. Gamma glutamyl putrescine oxidase
   Gamma-glutamyl-putrescine + H2O + O2 => Gamma-glutamyl-gamma-butyraldehyde + Hydrogen peroxide + Ammonium  (cytosol)
   Genes: k79_56_45
   MetaNetX MNXR100131

112. Glycine transaminase, EC 2.6.1.4, 2.6.1.44
   L-Glutamate + Glyoxylate => 2-Oxoglutarate + Glycine  (cytosol)
   Genes: k79_84_2
   Rhea 14089, 14090; KEGG R00372; MetaNetX MNXR100364